Styrene degradation in Xenorhabdus nematophila (strain ATCC 19061 / DSM 3370 / LMG 1036 / NCIB 9965 / AN6)
Subsystem of Path2Models BMID000000141223, a genome-scale metabolic model of Xenorhabdus nematophila (strain ATCC 19061 / DSM 3370 / LMG 1036 / NCIB 9965 / AN6). It holds 5 reactions and 7 genes.
The model assigns no subsystems; reactions are grouped by the KEGG pathway of their KEGG reaction, so a group may be only a fragment of its pathway. Arrows are two-way because the pipeline did not curate directions.

reaction | equation | compartment | EC | gene rule | PMID
MNXR652_i: Phenylacetaldehyde:NAD+ oxidoreductase | H2O + phenylacetaldehyde + NAD(+) <=> 2 H(+) + NADH(2-) + phenylacetate | intracellular | 1.2.1.39, 1.2.1.5 | XNC1_RS15215 [XNC1_3621] or MetaCyc_GHY4_3593_MONOMER | -
MNXR706_i: 2-phenylacetamide amidohydrolase | H(+) + H2O + 2-phenylacetamide <=> H(+) + NH4(+) + phenylacetate | intracellular | 3.5.1.4 | XNC1_RS02565 [XNC1_0593] | -
MNXR55043_i: R05551 | H2O + acrylamide <=> acrylate + NH4(+) | intracellular | 3.5.1.4, 3.5.1.49 | XNC1_RS02565 [XNC1_0593] or MetaCyc_GHY4_2689_MONOMER or MetaCyc_GHY4_2854_MONOMER or MetaCyc_GHY4_599_MONOMER | -
MNXR9964_i: Acrylonitrile aminohydrolase | H(+) + 2 H2O + acrylonitrile <=> H(+) + acrylate + NH4(+) | intracellular | 3.5.5.1, 3.5.5.5, 3.5.5.7 | XNC1_RS08925 [XNC1_2121] | -
MNXR11690_i: acrylamide hydro-lyase | H2O + acrylonitrile <=> acrylamide | intracellular | 4.2.1.66, 4.2.1.84 | - | -